Starch and sucrose metabolism in Ligilactobacillus murinus
Subsystem of 1622.0 (lanl/friendlyNets), a genome-scale metabolic model of Ligilactobacillus murinus. It holds 8 reactions and 9 genes.
The model file names no subsystems; reactions are grouped by the subsystem or pathway that their identifiers have in BiGG, VMH, KEGG or MetaCyc, so a group may be only a fragment of its pathway.

1. alpha,alpha-Trehalose:orthophosphate beta-D-glucosyltransferase, EC 2.4.1.64
   TRHL + Phosphate ⇌ beta-D-Glucose 1-phosphate + D-Glucose  (cytosol)
   Genes: QIA89147.1

2. Maltose:phosphate 1-beta-D-glucosyltransferase, EC 2.4.1.8
   Maltose + Phosphate ⇌ D-Glucose + beta-D-Glucose 1-phosphate  (cytosol)
   Genes: QIA89772.1 or QIA89147.1

3. alpha,alpha-Trehalose-6-phosphate phosphoglucohydrolase, EC 3.2.1.122, 3.2.1.93
   Trehalose 6-phosphate + H2O ⇌ D-glucose-6-phosphate + D-Glucose  (cytosol)
   Genes: QIA89530.1

4. beta-D-Glucose 1-phosphate 1,6-phosphomutase, EC 5.4.2.6
   beta-D-Glucose 1-phosphate ⇌ beta-D-Glucose 6-phosphate  (cytosol)
   Genes: QIA89146.1

5. Maltose-6'-phosphate 6-phosphoglucohydrolase, EC 3.2.1.122
   H2O + maltose-6-phosphate → D-Glucose + D-glucose-6-phosphate  (cytosol)
   Genes: QIA89189.1

6. cellobiose glucohydrolase, EC 3.2.1.21, 3.2.1.74
   CELB + H2O → 2 D-Glucose  (cytosol)
   Genes: QIA89498.1

7. sucrose:phosphate alpha-D-glucosyltransferase, EC 2.4.1.7
   Phosphate + Sucrose ⇌ D-Fructose + Glucose-1-phosphate  (cytosol)
   Genes: QIA90940.1

8. ATP:alpha-D-glucose-1-phosphate adenylyltransferase, EC 2.7.7.27
   ATP + Glucose-1-phosphate → ADPglucose + PPi  (cytosol)
   Genes: QIA89770.1 and QIA91030.1

Genes: QIA89770.1, QIA91030.1, QIA89147.1, QIA89772.1, QIA89146.1, QIA89530.1, QIA89189.1, QIA89498.1, QIA90940.1